Agrobacterium tumefaciens str. C58 (ModelSEED/ProjectNotebooks): genome-scale metabolic model of Agrobacterium fabrum str. C58
File Agrobacterium tumefaciens str. C58.xml in the GitHub repository ModelSEED/ProjectNotebooks.

The model has 1360 reactions, 1198 metabolites and 1143 genes. Metabolites by compartment: cytosol 1107, extracellular space 91.
The model file names no subsystems; reactions are grouped by the subsystem or pathway that their identifiers have in BiGG, VMH, KEGG or MetaCyc, so a group may be only a fragment of its pathway.

Subsystems (reactions, genes):
- Reactions with no subsystem: 404, 288
- Transport: 105, 267
- Exchange and demand reactions: 92, 0
- Purine metabolism: 72, 56
- Pyrimidine metabolism: 49, 45
- Porphyrin and chlorophyll metabolism: 43, 34
- Fatty acid biosynthesis: 39, 20
- Glycine, serine and threonine metabolism: 25, 43
- Valine, leucine and isoleucine degradation: 24, 22
- Arginine and proline metabolism: 24, 31
- Phenylalanine, tyrosine and tryptophan biosynthesis: 20, 22
- Pentose phosphate pathway: 19, 31
- Fatty acid elongation: 18, 8
- Lipopolysaccharide biosynthesis: 18, 12
- Glycolysis / Gluconeogenesis: 18, 35
- Cysteine and methionine metabolism: 16, 16
- Glyoxylate and dicarboxylate metabolism: 15, 19
- Ubiquinone and other terpenoid-quinone biosynthesis: 15, 12
- Folate biosynthesis: 15, 10
- Histidine metabolism: 15, 25
- Nicotinate and nicotinamide metabolism: 15, 14
- Alanine, aspartate and glutamate metabolism: 14, 22
- Pentose and glucuronate interconversions: 14, 21
- Vitamin B6 metabolism: 12, 9
- Citrate cycle (TCA cycle): 12, 12
- Terpenoid backbone biosynthesis: 12, 7
- Pantothenate and CoA biosynthesis: 11, 10
- Amino sugar and nucleotide sugar metabolism: 11, 18
- Pyruvate metabolism: 10, 15
- Valine, leucine and isoleucine biosynthesis: 9, 8
- Lysine biosynthesis: 9, 9
- Riboflavin metabolism: 9, 8
- Galactose metabolism: 9, 16
- One carbon pool by folate: 7, 7
- Fructose and mannose metabolism: 7, 9
- Streptomycin biosynthesis: 7, 14
- Thiamine metabolism: 7, 8
- Nitrogen metabolism: 6, 8
- Phenylalanine metabolism: 6, 7
- Peptidoglycan biosynthesis: 6, 6
- Benzoate degradation: 6, 12
- Starch and sucrose metabolism: 5, 6
- Glycerophospholipid metabolism: 5, 9
- Fatty Acid Degradation: 5, 10
- Inositol phosphate metabolism: 5, 9
- Glutathione metabolism: 5, 11
- Lysine degradation: 4, 4
- Biotin metabolism: 4, 4
- Glycerolipid metabolism: 4, 19
- Propanoate metabolism: 4, 2
- beta-Alanine metabolism: 4, 6
- Ascorbate and aldarate metabolism: 3, 2
- Sulfur metabolism: 3, 4
- Butanoate metabolism: 3, 3
- Carotenoid biosynthesis: 3, 1
- Naphthalene degradation: 3, 1
- D-Glutamine and D-glutamate metabolism: 3, 3
- L-idonate degradation: 3, 4
- D-Alanine metabolism: 3, 5
- Carbon fixation in photosynthetic organisms: 2, 4
- Synthesis and degradation of ketone bodies: 2, 4
- Aminobenzoate degradation: 2, 2
- Lipid A-core biosynthesis (E. coli K-12): 2, 1
- aerobic respiration I (cytochrome c): 2, 5
- glycerol-3-phosphate to cytochrome bo oxidase electron transfer: 2, 2
- superpathway of chorismate metabolism: 2, 2
- long-chain fatty acid activation: 2, 5
- Tryptophan metabolism: 2, 3
- Butirosin and neomycin biosynthesis: 2, 1
- L-lysine biosynthesis I: 1, 7
- enterobacterial common antigen biosynthesis: 1, 1
- Methane metabolism: 1, 1
- Tropane, piperidine and pyridine alkaloid biosynthesis: 1, 0
- rubber biosynthesis: 1, 1
- Styrene degradation: 1, 1
- choline-O-sulfate degradation: 1, 1
- molybdenum cofactor biosynthesis: 1, 3
- Tyrosine metabolism: 1, 1
- Dioxin degradation: 1, 1
- Cyanoamino acid metabolism: 1, 2
- catechol degradation to beta-ketoadipate: 1, 2
- TCA cycle VII (acetate-producers): 1, 1
- ophiobolin F biosynthesis: 1, 2
- superpathway of histidine, purine, and pyrimidine biosynthesis: 1, 1
- pentose phosphate pathway (oxidative branch) I: 1, 2
- pyruvate fermentation to hexanol (engineered): 1, 1
- superoxide radicals degradation: 1, 3
- Polycyclic aromatic hydrocarbon degradation: 1, 1
- superpathway of phospholipid biosynthesis I (bacteria): 1, 2
- superpathway of (Kdo)2-lipid A biosynthesis: 1, 1
- arsenic detoxification (mammals): 1, 1
- Carbon fixation pathways in prokaryotes: 1, 4
- ATP biosynthesis: 1, 9
- (aminomethyl)phosphonate degradation: 1, 1
- aminopropanol phosphate biosynthesis II: 1, 0

Biomass reaction Biomass: 5.39898e-06 GDP + 1.73853e-05 Dianteisoheptadecanoylphosphatidylethanolamine + 6.10501e-05 K+ + 5.95238e-05 Ca2+ + 4.03551e-05 Co2+ + 3.32535e-06 Menaquinone 8 + 6.33232e-06 Riboflavin + 4.96032e-06 CTP + 7.39426e-06 CMP + 9.67867e-06 Pyridoxal phosphate + 40 ATP + 3.15338e-05 Peptidoglycan polymer (n subunits) + 5.37461e-06 Tetrahydrofolate + 0.05 mRNA + 0.5 Protein + 5.9673e-06 S-Adenosyl-L-methionine + 8.89047e-06 Anteisoheptadecanoylcardiolipin (B. subtilis) + 1.50789e-06 Calomide + 40 H2O + 5.20996e-06 5-Methyltetrahydrofolate + 1.73853e-05 Diisoheptadecanoylphosphatidylethanolamine + 6.66933e-06 ACP + 4.2517e-05 fe3 + 6.57722e-06 GMP + 2.48016e-05 Sulfate + 1.35281e-05 PPi + 8.54993e-06 Stearoylcardiolipin (B. subtilis) + 1.60875e-05 Spermidine + 8.89047e-06 Isoheptadecanoylcardiolipin (B. subtilis) + 5.93754e-06 CDP + 1.49844e-05 core oligosaccharide lipid A + 1.67336e-05 phosphatidylethanolamine dioctadecanoyl + 6.76407e-05 Bactoprenyl diphosphate + 6.80272e-05 Cl- + 5.0551e-06 10-Formyltetrahydrofolate + 3.663e-05 Zn2+ + 3.5966e-06 NAD + 0.025 DNA + 4.329e-05 Mn2+ + 5.62873e-06 TPP + 6.88137e-06 AMP + 9.92063e-05 Mg + 3.21316e-06 NADP + 3.77929e-05 Cu2+ + 3.04081e-06 FAD + 4.2517e-05 Fe2+ + 3.11643e-06 CoA + 3.39167e-06 2-Demethylmenaquinone 8 + 4.57875e-06 GTP + 3.27955e-06 Ubiquinone-8 => 1.50789e-06 Cobinamide + 40 ADP + 40 H+ + 6.66933e-06 apo-ACP + 1.50789e-06 Dimethylbenzimidazole + 3.15338e-05 Peptidoglycan polymer (n-1 subunits) + 40 Phosphate + Biomass